Cutibacterium_acnes_KPA171202_SEED_model (Waschina/gapseqEval): Lysine biosynthesis
Organism: Cutibacterium acnes KPA171202
8 reactions and 5 genes.
The model file names no subsystems; reactions are grouped by the subsystem or pathway that their identifiers have in BiGG, VMH, KEGG or MetaCyc, so a group may be only a fragment of its pathway.

1. rxn03012 (rxn03012_c0), EC 3.5.99.-
   L-2-Amino-6-oxopimelate → H2O + H+ + tetrahydrodipicolinate  (cytosol_0)
   Genes: unknown gene

2. Acetyl-CoA:L-2,3,4,5-tetrahydrodipicolinate N2-acetyltransferase (rxn03030_c0), EC 2.3.1.89
   H2O + Acetyl-CoA + tetrahydrodipicolinate ⇌ CoA + L-2-Acetamido-6-oxopimelate  (cytosol_0)
   Genes: fig|267747.46.peg.149

3. Succinyl CoA 2 3 4 5 tetrahydropyridine 2 6 dicarboxylate N succinyltransferase (rxn03031_c0), EC 2.3.1.117
   CoA + N-Succinyl-L-2-amino-6-oxopimelate → H2O + Succinyl-CoA + tetrahydrodipicolinate  (cytosol_0)
   Genes: fig|267747.46.peg.692 or fig|267747.46.peg.692

4. N-Succinyl-LL-2,6-diaminoheptanedioate amidohydrolase (rxn01973_c0), EC 3.5.1.18
   H2O + N-Succinyl-L-2,6-diaminopimelate ⇌ Succinate + LL-2,6-Diaminopimelate  (cytosol_0)
   Genes: fig|267747.46.peg.698

5. LL-2,6-Diaminoheptanedioate 2-epimerase (rxn01974_c0), EC 5.1.1.7
   LL-2,6-Diaminopimelate ⇌ meso-2,6-Diaminopimelate  (cytosol_0)
   Genes: fig|267747.46.peg.1116

6. meso 2 6 diaminoheptanedioate carboxy lyase L lysine forming (rxn00313_c0), EC 4.1.1.20
   H+ + meso-2,6-Diaminopimelate ⇌ CO2 + L-Lysine  (cytosol_0)
   Genes: fig|267747.46.peg.1363

7. UDP N acetylmuramoyl L alanyl D glutamate L meso 2 6 diaminoheptanedioate gamma ligase ADP forming (rxn02011_c0), EC 6.3.2.13
   ATP + UDP-N-acetylmuramoyl-L-alanyl-D-glutamate + meso-2,6-Diaminopimelate → H+ + Phosphate + ADP + UDP-N-acetylmuramoyl-L-alanyl-D-gamma-glutamyl-meso-2-6-diaminopimelate  (cytosol_0)
   Genes: unknown gene

8. UDP N acetylmuramoyl L alanyl D glutamyl meso 2 6 diaminoheptanedioate D alanyl D alanine ligaseADP forming (rxn03164_c0), EC 6.3.2.10, 6.3.2.15
   UDP-N-acetylmuramoyl-L-alanyl-D-gamma-glutamyl-meso-2-6-diaminopimelate + ATP + Ala-Ala → ADP + Phosphate + UDP-N-acetylmuramoyl-L-alanyl-D-glutamyl-6-carboxy-L-lysyl-D-alanyl- D-alanine + H+  (cytosol_0)
   Genes: unknown gene

Genes: fig|267747.46.peg.149, fig|267747.46.peg.1116, fig|267747.46.peg.1363, fig|267747.46.peg.692, fig|267747.46.peg.698